247156.8 (emmamglass/ProbioticsAndWomensHealth): Chloroalkane and chloroalkene degradation
Organism: Nocardia farcinica IFM 10152
9 reactions and 30 genes.
The model file names no subsystems; reactions are grouped by the subsystem or pathway that their identifiers have in BiGG, VMH, KEGG or MetaCyc, so a group may be only a fragment of its pathway.
The model names genes by KEGG entries, such as sld:T261_0279. These are probably homologs, not this organism's own genes.

reaction | equation | compartment | EC | gene rule | PMID
Chloroacetaldehyde:NAD+ oxidoreductase | 2-Chloroethanal + H2O + NAD ⇌ Chloroacetic acid + NADH + 2 H+ | cytosol | 1.2.1.-, 1.2.1.3 | sld:T261_0279 or nfa:NFA_12040 or nfa:NFA_54770 or nfa:NFA_9820 or nfa:NFA_12210 or nfa:NFA_46630 or bme:BMEII0141 | -
cis-1,3-Dichloropropene chlorohydrolase | cis-1,3-Dichloropropene + H2O ⇌ H+ + Cl- + cis-3-Chloro-2-propene-1-ol | cytosol | 3.8.1.5 | hlc:CHINAEXTREME17700 or hyh:D3Y59_13335 or ncy:NOCYR_0659 | -
1,2-Dichloroethane halidohydrolase | Dutch liquid + H2O ⇌ 2-Chloroethanol + H+ + Cl- | cytosol | 3.8.1.5 | hlc:CHINAEXTREME17700 or hyh:D3Y59_13335 or ncy:NOCYR_0659 | -
trans-1,3-Dichloropropene chlorohydrolase | trans-1,3-Dichloropropene + H2O ⇌ trans-3-Chloro-2-propene-1-ol + H+ + Cl- | cytosol | 3.8.1.5 | hlc:CHINAEXTREME17700 or hyh:D3Y59_13335 or ncy:NOCYR_0659 | -
cis-3-Chloro-2-propene-1-ol:NAD+ oxidoreductase | cis-3-Chloro-2-propene-1-ol + NAD ⇌ cis-3-Chloroallyl aldehyde + NADH + H+ | cytosol | 1.1.1.1 | rpy:Y013_06250 or sen:SACE_2379 or plab:C6361_04185 or bul:BW21_1944 or rpb:RPB_1148 or hya:HY04AAS1_1631 or nfa:NFA_35090 or msm:MSMEG_6616 or nfa:NFA_22650 or nfa:NFA_28910 or nfa:NFA_38820 or nfa:NFA_35620 or nfa:NFA_12770 or rha:RHA1_ro11170 or bts:Btus_1061 or nfr:ERS450000_05423 or nfa:NFA_16040 | -
rxn06890 | H2O + cis-3-Chloroallyl aldehyde → cis-3-Chloroacrylic acid + 3 H+ | cytosol | 1.2.1.3 | sld:T261_0279 or nfa:NFA_12040 or nfa:NFA_54770 or nfa:NFA_9820 or nfa:NFA_12210 or nfa:NFA_46630 or bme:BMEII0141 | -
Reduced Ferredoxin:Acetylene Oxidoreductase (Atp-Hydrolysing) | Ethyne + H2O + ATP + H+ + Reducedferredoxin ⇌ Ethylene + ADP + Phosphate + Oxidizedferredoxin | cytosol | 1.18.6.1 | geo:Geob_2455 | -
ethylene oxide hydrolase | 1,2-Ethanediol → Ethylene oxide + H2O | cytosol | 3.3.2.10 | tbh:Tbon_07320 | -
Formaldehyde:formaldehyde oxidoreductase | H2O + 2 Formaldehyde → Formate + H+ + Methanol | cytosol | 1.2.98.1, 1.2.99.4 | nfa:NFA_22240 | -